lane122s000606_bin.3.o (franciscozorrilla/soil_auxo): Alternate Carbon Metabolism
Organism: an organism or community that the file does not name
60 reactions and 45 genes.
The model file names no subsystems; reactions are grouped by the subsystem or pathway that their identifiers have in BiGG, VMH, KEGG or MetaCyc, so a group may be only a fragment of its pathway.

reaction | equation | compartment | EC | gene rule | PMID
13PPDH2: 1,3-propanediol dehydrogenase | 3-Hydroxypropanal + H+ + NADPH <-> 1,3-Propanediol + NADP+ | cytosol | - | - | -
2DGLCNRx: 2-dehydro-D-gluconate reductase (NADH) | 2-Dehydro-D-gluconate + H+ + NADH -> D-Gluconate + NAD+ | cytosol | - | k141_372349_flag_1_multi_5_0000_len_2761_1 | -
5DKGR: 5-keto-D-gluconate 5-reductase | D-Gluconate + NAD+ <-> 5-Dehydro-D-gluconate + H+ + NADH | cytosol | - | - | -
IDOND: L-idonate 5-dehydrogenase | 5-Dehydro-D-gluconate + H+ + NADH <-> L-Idonate + NAD+ | cytosol | 1.1.1.264, 1.1.1.366 | - | -
2DGLCNRy: 2-dehydro-D-gluconate reductase (NADPH) | 2-Dehydro-D-gluconate + H+ + NADPH -> D-Gluconate + NADP+ | cytosol | 1.1.1.215 | k141_372349_flag_1_multi_5_0000_len_2761_1 | -
AGDC: N-acetylglucosamine-6-phosphate deacetylase | N-Acetyl-D-glucosamine 6-phosphate + H2O -> Acetate + D-Glucosamine 6-phosphate | cytosol | 3.5.1.25 | - | -
ALCD19: Alcohol dehydrogenase (glycerol) | D-Glyceraldehyde + H+ + NADH <-> Glycerol + NAD+ | cytosol | 1.1.1.21, 1.1.1.72 | k141_308543_flag_1_multi_2_0000_len_2565_1 or k141_453221_flag_1_multi_2_0000_len_2023_3 | -
GLYK: Glycerol kinase | ATP + Glycerol -> ADP + Glycerol 3-phosphate + H+ | cytosol | 2.7.1.30 | k141_239903_flag_0_multi_2_9866_len_4084_1 | -
GLYCDx: Glycerol dehydrogenase | Glycerol + NAD+ -> Dihydroxyacetone + H+ + NADH | cytosol | 1.1.1.6 | - | -
DHAPT: Dihydroxyacetone phosphotransferase | Dihydroxyacetone + Phosphoenolpyruvate -> Dihydroxyacetone phosphate + Pyruvate | cytosol | 2.7.1.121 | k141_221394_flag_1_multi_1_0000_len_1973_1 and k141_221394_flag_1_multi_1_0000_len_1973_2 | -
MCITL2: Methylisocitrate lyase | Methylisocitrate <-> Pyruvate + Succinate | cytosol | 4.1.3.30 | - | -
ALCD4: Alcohol dehydrogenase (butanol) | Butanol + NAD+ <-> Butanal + H+ + NADH | cytosol | 1.1.1.- | k141_308543_flag_1_multi_2_0000_len_2565_1 | -
ALDD4: Aldehyde dehydrogenase (butanal, NAD) | Butanal + H2O + NAD+ -> Butyrate (n-C4:0) + 2 H+ + NADH | cytosol | - | k141_623928_flag_1_multi_1_0000_len_1692_2 | -
BUTCT: Acetyl-CoA:butyrate-CoA transferase | Acetyl-CoA + Butyrate (n-C4:0) -> Acetate + Butanoyl-CoA | cytosol | 2.8.3.8 | - | -
ALLTAMH: Allantoate amidohydrolase | Allantoate + 2 H2O + 2 H+ -> CO2 + 2 Ammonium + (-)-Ureidoglycolate | cytosol | 3.5.3.9 | - | -
CDGUNPD: 3,5-cyclic-nucleotide phosphodiesterase | Cyclic diguanosine monophosphate + H2O -> 5-Phosphoguanylyl(3->5)guanosine + H+ | cytosol | - | k141_180585_flag_1_multi_5_0000_len_1641_1 or k141_429094_flag_1_multi_2_0000_len_3555_1 or k141_505249_flag_1_multi_3_0000_len_3624_2 or k141_530657_flag_1_multi_3_0000_len_8899_5 or k141_561983_flag_1_multi_1_0000_len_1640_1 or k141_662826_flag_1_multi_2_0000_len_3688_3 | -
DKGLCNR1: 2,5-diketo-D-gluconate reductase | 2,5-diketo-D-gluconate + H+ + NADPH -> 2-Dehydro-L-gulonate + NADP+ | cytosol | - | k141_144618_flag_1_multi_3_0000_len_4572_5 | -
2DGULRx: 2-dehydro-L-gulonate reductase (NADH) | 2-Dehydro-L-gulonate + H+ + NADH -> L-Idonate + NAD+ | cytosol | - | k141_372349_flag_1_multi_5_0000_len_2761_1 | -
2DGULRy: 2-dehydro-L-gulonate reductase (NADPH) | 2-Dehydro-L-gulonate + H+ + NADPH -> L-Idonate + NADP+ | cytosol | - | k141_372349_flag_1_multi_5_0000_len_2761_1 | -
DKGLCNR2x: 2,5-diketo-D-gluconate reductase (NADH) | 2,5-diketo-D-gluconate + H+ + NADH -> 5-Dehydro-D-gluconate + NAD+ | cytosol | - | k141_372349_flag_1_multi_5_0000_len_2761_1 | -
DKGLCNR2y: 2,5-diketo-D-gluconate reductase (NADPH) | 2,5-diketo-D-gluconate + H+ + NADPH -> 5-Dehydro-D-gluconate + NADP+ | cytosol | 1.1.1.215 | k141_372349_flag_1_multi_5_0000_len_2761_1 | -
DRBK: Deoxyribokinase | ATP + Deoxyribose -> 2-Deoxy-D-ribose 5-phosphate + ADP + H+ | cytosol | 2.7.1.15 | - | -
DRPA: Deoxyribose-phosphate aldolase | 2-Deoxy-D-ribose 5-phosphate -> Acetaldehyde + Glyceraldehyde 3-phosphate | cytosol | 4.1.2.4 | - | -
ALDD2x: Aldehyde dehydrogenase (acetaldehyde, NAD) | Acetaldehyde + H2O + NAD+ -> Acetate + 2 H+ + NADH | cytosol | 1.2.1.3, 1.2.1.5 | k141_2678_flag_1_multi_3_0000_len_7629_7 or k141_623928_flag_1_multi_1_0000_len_1692_2 | -
FORCT: Formyl-CoA Transferase | Formyl-CoA(4-) + Oxalate <-> Formate + Oxalyl-CoA | cytosol | 2.8.3.16 | k141_705589_flag_1_multi_3_0000_len_5104_2 | -
FRUK: Fructose-1-phosphate kinase | ATP + D-Fructose 1-phosphate -> ADP + D-Fructose 1,6-bisphosphate + H+ | cytosol | 2.7.1.56 | k141_320566_flag_1_multi_1_0000_len_1664_1 or k141_349715_flag_1_multi_3_0000_len_1607_1 | -
GGGABADr: Gamma-glutamyl-gamma aminobutyric acid dehydrogenase | Gamma-glutamyl-gamma-butyraldehyde + H2O + NADP+ <-> Gamma-glutamyl-gamma aminobutyric acid + 2 H+ + NADPH | cytosol | 1.2.1.- | k141_623928_flag_1_multi_1_0000_len_1692_2 | -
HPYRP: 3-phosphohydroxypyruvate phosphatase | 3-Phosphohydroxypyruvate + H2O -> Hydroxypyruvate + Phosphate | cytosol | - | - | -
HPYRRx: Hydroxypyruvate reductase (NADH) | H+ + Hydroxypyruvate + NADH -> (R)-Glycerate + NAD+ | cytosol | 1.1.1.26, 1.1.1.29, 1.1.1.81 | k141_372349_flag_1_multi_5_0000_len_2761_1 | -
HPYRRy: Hydroxypyruvate reductase (NADPH) | H+ + Hydroxypyruvate + NADPH -> (R)-Glycerate + NADP+ | cytosol | 1.1.1.79, 1.1.1.81 | k141_372349_flag_1_multi_5_0000_len_2761_1 | -
LACZ: B-galactosidase | H2O + Lactose -> D-Galactose + D-Glucose | cytosol | 3.2.1.108, 3.2.1.23 | k141_530657_flag_1_multi_3_0000_len_8899_8 | -
GALKr: Galactokinase | ATP + D-Galactose <-> ADP + Alpha-D-Galactose 1-phosphate + H+ | cytosol | 2.7.1.6 | - | -
UGLT: UDPglucose--hexose-1-phosphate uridylyltransferase | Alpha-D-Galactose 1-phosphate + UDPglucose <-> D-Glucose 1-phosphate + UDPgalactose | cytosol | 2.7.7.12 | k141_533691_flag_1_multi_2_9958_len_3732_1 | -
MLTP1: Maltodextrin phosphorylase (maltopentaose) | Maltopentaose + Phosphate <-> D-Glucose 1-phosphate + Maltotetraose | cytosol | 2.4.1.1 | - | -
MLTP2: Maltodextrin phosphorylase (maltohexaose) | Maltohexaose + Phosphate <-> D-Glucose 1-phosphate + Maltopentaose | cytosol | 2.4.1.1 | - | -
PGMT: Phosphoglucomutase | D-Glucose 1-phosphate <-> D-Glucose 6-phosphate | cytosol | 5.4.2.2, 5.4.2.5, 5.4.2.8 | k141_231772_flag_1_multi_1_0000_len_3084_2 or k141_423141_flag_1_multi_2_0000_len_8112_7 | -
TRE6PS: Alpha,alpha-trehalose-phosphate synthase (UDP-forming) | D-Glucose 6-phosphate + UDPglucose -> H+ + Alpha,alpha'-Trehalose 6-phosphate + UDP | cytosol | 2.4.1.15 | k141_98288_flag_1_multi_4_0000_len_15253_15 | -
TRE6PP: Trehalose-phosphatase | H2O + Alpha,alpha'-Trehalose 6-phosphate -> Phosphate + Trehalose | cytosol | 3.1.3.12 | k141_98288_flag_1_multi_4_0000_len_15253_15 | -
TREP | Phosphate + Trehalose -> D-Glucose 1-phosphate + D-Glucose | cytosol | - | - | -
XYLI2: Xylose isomerase | D-Glucose <-> D-Fructose | cytosol | 5.3.1.5 | k141_370191_flag_1_multi_3_0000_len_1878_1 | -
MLTG2: Maltodextrin glucosidase (maltotetraose) | H2O + Maltotetraose -> D-Glucose + Maltotriose | cytosol | - | - | -
MLTG1: Maltodextrin glucosidase (maltotriose) | H2O + Maltotriose -> D-Glucose + Maltose | cytosol | 3.2.1.20 | - | -
UDPG4E: UDPglucose 4-epimerase | UDPglucose <-> UDPgalactose | cytosol | 5.1.3.2 | k141_374196_flag_1_multi_2_3023_len_9053_8 or k141_388805_flag_1_multi_3_0000_len_1682_3 or k141_540056_flag_1_multi_2_0000_len_2286_1 or k141_619336_flag_1_multi_3_0000_len_5945_6 or k141_696991_flag_1_multi_1_0000_len_3106_3 | -
LCADi: Lactaldehyde dehydrogenase | H2O + L-Lactaldehyde + NAD+ -> 2 H+ + L-Lactate + NADH | cytosol | 1.2.1.22 | k141_623928_flag_1_multi_1_0000_len_1692_2 | -
MBCOAi: 3-Methylbutanoyl-CoA:(acceptor) 2,3-oxidoreductase | FAD + Isovaleryl-CoA <-> 3-Methylbut-2-enoyl-CoA + FADH2 | cytosol | 1.3.8.4, 1.3.8.7, 1.3.99.10 | k141_64504_flag_1_multi_3_0000_len_5856_6 | -
MMM: Methylmalonyl-CoA mutase | Succinyl-CoA -> (S)-Methylmalonyl-CoA | cytosol | - | k141_27888_flag_1_multi_3_0000_len_4495_3 | -
MMCD: Methylmalonyl-CoA decarboxylase | H+ + (S)-Methylmalonyl-CoA -> CO2 + Propanoyl-CoA | cytosol | 4.1.1.41, 4.1.1.9 | k141_243321_flag_1_multi_2_0000_len_3799_1 | -
MCITS: 2-methylcitrate synthase | H2O + Oxaloacetate + Propanoyl-CoA -> 2-Methylcitrate + CoA + H+ | cytosol | 2.3.3.5 | - | -
MCITD: 2-methylcitrate dehydratase | 2-Methylcitrate -> Cis-2-Methylaconitate + H2O | cytosol | 4.2.1.79 | - | -
MICITDr: 2-methylisocitrate dehydratase | Cis-2-Methylaconitate + H2O <-> Methylisocitrate | cytosol | 4.2.1.99 | k141_251461_flag_1_multi_2_0000_len_1514_1 | -
MME: Methylmalonyl-CoA epimerase | (R)-Methylmalonyl-CoA <-> (S)-Methylmalonyl-CoA | cytosol | 5.1.99.1 | k141_362544_flag_1_multi_3_0000_len_3925_7 | -
MMM2: Methylmalonyl-CoA mutase | Succinyl-CoA -> (R)-Methylmalonyl-CoA | cytosol | 5.4.99.2 | k141_27888_flag_1_multi_3_0000_len_4495_3 or (k141_402928_flag_1_multi_4_0000_len_5350_4 and k141_457033_flag_0_multi_2_0000_len_3157_3) | -
PMANM: Phosphomannomutase | D-Mannose 1-phosphate <-> D-Mannose 6-phosphate | cytosol | 5.4.2.8 | k141_374196_flag_1_multi_2_3023_len_9053_2 | -
MAN6PI: Mannose-6-phosphate isomerase | D-Mannose 6-phosphate <-> D-Fructose 6-phosphate | cytosol | 5.3.1.8 | k141_165330_flag_1_multi_1_0000_len_2736_2 | -
PPAKr: Propionate kinase | ADP + Propanoyl phosphate <-> ATP + Propionate (n-C3:0) | cytosol | 2.7.2.15 | k141_347174_flag_1_multi_4_5867_len_10374_8 | -
ACCOAL: Acetate-CoA ligase (ADP-forming) | ATP + CoA + Propionate (n-C3:0) -> ADP + Phosphate + Propanoyl-CoA | cytosol | 6.2.1.13 | k141_539579_flag_1_multi_2_0000_len_2438_1 | -
PPDD: Propanediol dehydratase | (S)-Propane-1,2-diol -> H2O + Propanal | cytosol | 4.2.1.28 | - | -
VCOAD: Acyl-CoA dehydrogenase (pentanoyl-CoA) | FAD + Pentanoyl-CoA <-> FADH2 + Pent-2-enoyl-CoA | cytosol | - | k141_115078_flag_1_multi_3_0000_len_4130_4 or k141_155010_flag_1_multi_1_9996_len_2459_2 or k141_33630_flag_1_multi_1_0000_len_1787_2 or k141_546932_flag_1_multi_3_0000_len_5575_1 | -
XYLI1: Xylose isomerase | D-Xylose <-> D-Xylulose | cytosol | 5.3.1.5 | k141_370191_flag_1_multi_3_0000_len_1878_1 | -
XYLK: Xylulokinase | ATP + D-Xylulose -> ADP + H+ + D-Xylulose 5-phosphate | cytosol | 2.7.1.17 | k141_370191_flag_1_multi_3_0000_len_1878_2 | -